Pathway: Glycine, serine and threonine metabolism - Shewanella sp. LZH-2
KEGG pathway shel00260
Organism: Shewanella sp. LZH-2 (Prokaryotes > Bacteria > other Gammaproteobacteria > Shewanella)
The steps and any description are KEGG's general ones. This genome's genes are matched to them by orthology.
Only part of this genome's gene assignments is listed here.
Class: Metabolism > Amino acid metabolism

[Serine biosynthesis, glycerate-3P => serine (module M00020, complete in this genome)]
(1) 3-Phospho-D-glycerate <=> 3-Phosphonooxypyruvate. 3-Phospho-D-glycerate + NAD+ <=> 3-Phosphonooxypyruvate + NADH + H+ (R01513, EC 1.1.1.95). Catalysed by D-3-phosphoglycerate dehydrogenase / 2-oxoglutarate reductase: serA (JM642_16760).
(2) 3-Phosphonooxypyruvate <=> O-Phospho-L-serine. O-Phospho-L-serine + 2-Oxoglutarate <=> 3-Phosphonooxypyruvate + L-Glutamate (R04173, EC 2.6.1.52). Catalysed by phosphoserine aminotransferase: serC (JM642_10435).
(3) O-Phospho-L-serine => L-Serine. O-Phospho-L-serine + H2O <=> L-Serine + Orthophosphate (R00582, EC 3.1.3.3). Catalysed by phosphoserine phosphatase: serB (JM642_15090).

[Glycine cleavage system (module M00621, complete in this genome)]
(1) Glycine + Lipoylprotein <=> [Protein]-S8-aminomethyldihydrolipoyllysine + CO2 (R03425, EC 1.4.4.2). Catalysed by glycine cleavage system P protein (glycine dehydrogenase): gcvP (JM642_17080).
(2) [Protein]-S8-aminomethyldihydrolipoyllysine + Tetrahydrofolate <=> Dihydrolipoylprotein + 5,10-Methylenetetrahydrofolate + Ammonia (R04125, EC 2.1.2.10). Catalysed by glycine cleavage system T protein (aminomethyltransferase): gcvT (JM642_17090).
(3) Dihydrolipoylprotein => Lipoylprotein. Dihydrolipoylprotein + NAD+ <=> Lipoylprotein + NADH + H+ (R03815, EC 1.8.1.4). Catalysed by dihydrolipoyl dehydrogenase: lpdA (JM642_18485).
(4) From the substrate of step 2: Glycine + Tetrahydrofolate => Ammonia + 5,10-Methylenetetrahydrofolate. Glycine + Tetrahydrofolate + NAD+ <=> 5,10-Methylenetetrahydrofolate + Ammonia + CO2 + NADH + H+ (R01221, EC 1.4.1.27). Catalysed by glycine cleavage system P protein (glycine dehydrogenase): gcvP; dihydrolipoyl dehydrogenase: lpdA; glycine cleavage system T protein (aminomethyltransferase): gcvT; glycine cleavage system H protein: gcvH (JM642_17085).

[Threonine biosynthesis, aspartate => homoserine => threonine (module M00018, partly present)]
(1) L-Aspartate => 4-Phospho-L-aspartate. ATP + L-Aspartate <=> ADP + 4-Phospho-L-aspartate (R00480, EC 2.7.2.4). Catalysed by aspartate kinase: JM642_05730; bifunctional aspartokinase / homoserine dehydrogenase 1: thrA (JM642_05820).
(2) 4-Phospho-L-aspartate => L-Aspartate 4-semialdehyde. Reaction R02291.
(3) L-Aspartate 4-semialdehyde <=> L-Homoserine. L-Homoserine + NAD+ <=> L-Aspartate 4-semialdehyde + NADH + H+ (R01773, EC 1.1.1.3). Catalysed by bifunctional aspartokinase / homoserine dehydrogenase 1: thrA. Alternatively: L-Homoserine + NADP+ <=> L-Aspartate 4-semialdehyde + NADPH + H+ (R01775, EC 1.1.1.3). Catalysed by bifunctional aspartokinase / homoserine dehydrogenase 1: thrA.
(4) L-Homoserine => O-Phospho-L-homoserine. ATP + L-Homoserine <=> ADP + O-Phospho-L-homoserine (R01771, EC 2.7.1.39). Catalysed by homoserine kinase: thrB (JM642_05825).
(5) O-Phospho-L-homoserine => L-Threonine. O-Phospho-L-homoserine + H2O <=> L-Threonine + Orthophosphate (R01466, EC 4.2.3.1). Catalysed by threonine synthase: thrC (JM642_05830).

[Further reactions]
* Glycine <=> L-Serine. 5,10-Methylenetetrahydrofolate + Glycine + H2O <=> Tetrahydrofolate + L-Serine (R00945, EC 2.1.2.1). Catalysed by glycine hydroxymethyltransferase: JM642_05550.
* L-Serine => Pyruvate. L-Serine <=> Pyruvate + Ammonia (R00220, EC 4.3.1.19). Catalysed by threonine dehydratase: ilvA (JM642_01935).
* L-Threonine <=> Glycine. L-Threonine <=> Glycine + Acetaldehyde (R00751, EC 4.1.2.48). Catalysed by threonine aldolase: ltaE (JM642_06170).
* Glycine <=> Glyoxylate. Glycine + 2-Oxoglutarate <=> Glyoxylate + L-Glutamate (R00372, EC 2.6.1.44). Catalysed by alanine-glyoxylate transaminase / serine-glyoxylate transaminase / serine-pyruvate transaminase: JM642_01940.
* Glycine <=> L-Allothreonine. L-Allothreonine <=> Glycine + Acetaldehyde (R06171, EC 4.1.2.48). Catalysed by threonine aldolase: ltaE.
* L-Threonine => 2-Oxobutanoate. L-Threonine <=> 2-Oxobutanoate + Ammonia (R00996, EC 4.3.1.19). Catalysed by threonine dehydratase: ilvA.
* L-Threonine => L-2-Amino-3-oxobutanoic acid. L-Threonine + NAD+ <=> L-2-Amino-3-oxobutanoic acid + NADH + H+ (R01465, EC 1.1.1.103). Catalysed by threonine 3-dehydrogenase: tdh (JM642_20050).
* L-Serine <=> Hydroxypyruvate. L-Serine + Pyruvate <=> Hydroxypyruvate + L-Alanine (R00585, EC 2.6.1.51). Catalysed by alanine-glyoxylate transaminase / serine-glyoxylate transaminase / serine-pyruvate transaminase: JM642_01940.
* L-Serine <=> Glycine. L-Serine + Glyoxylate <=> Hydroxypyruvate + Glycine (R00588, EC 2.6.1.45). Catalysed by alanine-glyoxylate transaminase / serine-glyoxylate transaminase / serine-pyruvate transaminase: JM642_01940.
* L-Serine => Phosphatidylserine. CDP-diacylglycerol + L-Serine <=> CMP + Phosphatidylserine (R01800, EC 2.7.8.8). Catalysed by CDP-diacylglycerol---serine O-phosphatidyltransferase: pssA (JM642_10350); CDP-diacylglycerol---serine O-phosphatidyltransferase: pssA (JM642_05135).
* L-Serine => L-Tryptophan. L-Serine + Indoleglycerol phosphate <=> L-Tryptophan + D-Glyceraldehyde 3-phosphate + H2O (R02722, EC 4.2.1.20). Catalysed by tryptophan synthase alpha chain: trpA (JM642_07560).

[Modules complete in this genome]
* Serine biosynthesis, glycerate-3P => serine (M00020)
* Glycine cleavage system (M00621)
